One subsystem of Path2Models BMID000000142688, a genome-scale metabolic model of Tepidanaerobacter acetatoxydans (strain DSM 21804 / JCM 16047 / Re1): 1 reaction and 2 genes.
The model assigns no subsystems; reactions are grouped by the KEGG pathway of their KEGG reaction, so a group may be only a fragment of its pathway. Arrows are two-way because the pipeline did not curate directions.

1. S-adenosylmethioninamine:spermidine 3-aminopropyltransferase, EC 2.5.1.16, 2.5.1.22
   H(+) + 5'-S-methyl-5'-thioadenosine + spermine(4+) <-> spermidine(3+) + S-adenosylmethioninaminium  (intracellular)
   Genes: TEPIRE1_15300 or TEPIRE1_29510

Subsystem: beta-Alanine metabolism